L-carnitine degradation I in an organism or community that the file does not name
Subsystem of LF82 (PaulineGHG/aucomana), a genome-scale metabolic model of an organism or community that the file does not name. It holds 4 reactions and 4 genes.

reaction | equation | compartment | EC | gene rule | PMID
crotonobetaine/carnitine-CoA ligase | CoA + L-carnitine + ATP → (R)-carnitinyl-CoA + AMP + diphosphate | cytosol | - | LF82_0259 | -
Carnitinyl-CoA dehydratase | (R)-carnitinyl-CoA ⇌ H2O + crotonobetainyl-CoA | cytosol | - | LF82_0260 | -
Crotonobetainyl-CoA dehydrogenase | crotonobetainyl-CoA + a reduced electron-transfer flavoprotein → γ-butyrobetainyl-CoA + an oxidized electron-transfer flavoprotein + H+ | cytosol | - | LF82_0257 | -
Crotonobetainyl-CoA:carnitine CoA-transferase | γ-butyrobetainyl-CoA + L-carnitine → γ-butyrobetaine + (R)-carnitinyl-CoA | cytosol | - | LF82_0258 | -